# Cardiolipin Biosynthesis CL(i-12:0/i-16:0/i-14:0/i-18:0) (SMP0052510, PW053418)

Organism: Homo sapiens
Category: Disease

## Summary
Cardiolipin (CL) is an important component of the inner mitochondrial membrane where it constitutes about 20% of the total lipid composition. It is essential for the optimal function of numerous enzymes that are involved in mitochondrial energy metabolism. (Wikipedia) Cardiolipin biosynthesis occurs mainly in the mitochondria, but there also exists an alternative synthesis route for CDP-diacylglycerol that takes place in the endoplasmic reticulum. This second route may supplement this pathway. All membrane-localized enzymes are coloured dark green in the image. First, dihydroxyacetone phosphate (or glycerone phosphate) from glycolysis is used by the cytosolic enzyme glycerol-3-phosphate dehydrogenase [NAD(+)] to synthesize sn-glycerol 3-phosphate. Second, the mitochondrial outer membrane enzyme glycerol-3-phosphate acyltransferase esterifies an acyl-group to the sn-1 position of sn-glycerol 3-phosphate to form 1-acyl-sn-glycerol 3-phosphate (lysophosphatidic acid or LPA). Third, the enzyme 1-acyl-sn-glycerol-3-phosphate acyltransferase converts LPA into phosphatidic acid (PA or 1,2-diacyl-sn-glycerol 3-phosphate) by esterifying an acyl-group to the sn-2 position of the glycerol backbone. PA is then transferred to the inner mitochondrial membrane to continue cardiolipin synthesis. Fourth, magnesium-dependent phosphatidate cytidylyltransferase catalyzes the conversion of PA into CDP-diacylglycerol. Fifth, CDP-diacylglycerol--glycerol-3-phosphate 3-phosphatidyltransferase synthesizes phosphatidylglycerophosphate (PGP). Sixth, phosphatidylglycerophosphatase and protein-tyrosine phosphatase dephosphorylates PGP to form phosphatidylglycerol (PG). Last, cardiolipin synthase catalyzes the synthesis of cardiolipin by transferring a phosphatidyl group from a second CDP-diacylglycerol to PG. It requires a divalent metal cation cofactor. Newly synthesized cardiolipins undergo remodeling, a process carried out by the enzyme tafazzin. A mutated tafazzin gene disrupts this post-synthetic remodeling and causes Barth syndrome (BTHS), an X-linked human disease (PMID: 16973164). BTHS patients seem to lack acyl specificity and consequently, many potential cardiolipin species can exist (PMID: 16226238).

## Reactions
1. NADH + Dihydroxyacetone phosphate + Hydrogen Ion => NAD + Glycerol 3-phosphate; catalysed by Glycerol-3-phosphate dehydrogenase [NAD(+)], cytoplasmic (GPD1)
2. Isododecanoyl-CoA + Glycerol 3-phosphate => Coenzyme A + LPA(i-12:0/0:0); catalysed by Glycerol-3-phosphate acyltransferase 1, mitochondrial (GPAM)
3. LPA(i-12:0/0:0) + Isohexadecanoyl-CoA => Coenzyme A + PA(i-12:0/i-16:0); catalysed by 1-acyl-sn-glycerol-3-phosphate acyltransferase epsilon (AGPAT5)
4. Cytidine triphosphate + PA(i-12:0/i-16:0) => CDP-DG(i-12:0/i-16:0) + Pyrophosphate; catalysed by Phosphatidate cytidylyltransferase 2 (CDS2); EC 2.7.7.41
5. CDP-DG(i-12:0/i-16:0) + Glycerol 3-phosphate => Cytidine monophosphate + PGP(i-12:0/i-16:0); catalysed by CDP-diacylglycerol--glycerol-3-phosphate 3-phosphatidyltransferase, mitochondrial (PGS1); EC 2.7.8.5
6. Water + PGP(i-12:0/i-16:0) => PG(i-12:0/i-16:0) + Phosphate; catalysed by Phosphatidylglycerophosphatase and protein-tyrosine phosphatase 1 (PTPMT1)
7. CDP-DG(i-14:0/i-18:0) + PG(i-12:0/i-16:0) => Cytidine monophosphate + CL(i-12:0/i-16:0/i-14:0/i-18:0); catalysed by Cardiolipin synthase (CRLS1)

## Linked pathways
Glycolysis via Dihydroxyacetone phosphate

## Proteins
Phosphatidate cytidylyltransferase 2 (CDS2, O95674); Cardiolipin synthase (CRLS1, Q9UJA2); CDP-diacylglycerol--glycerol-3-phosphate 3-phosphatidyltransferase, mitochondrial (PGS1, Q32NB8); Glycerol-3-phosphate acyltransferase 1, mitochondrial (GPAM, Q9HCL2); Glycerol-3-phosphate dehydrogenase [NAD(+)], cytoplasmic (GPD1, P21695); Phosphatidylglycerophosphatase and protein-tyrosine phosphatase 1 (PTPMT1, Q8WUK0); 1-acyl-sn-glycerol-3-phosphate acyltransferase epsilon (AGPAT5, Q9NUQ2)

## Metabolites
CDP-DG(i-12:0/i-16:0); CDP-DG(i-14:0/i-18:0); CL(i-12:0/i-16:0/i-14:0/i-18:0); Coenzyme A; Cytidine monophosphate; Cytidine triphosphate; Dihydroxyacetone phosphate; Glycerol 3-phosphate; Hydrogen Ion; Isododecanoyl-CoA; Isohexadecanoyl-CoA; LPA(i-12:0/0:0); NAD; NADH; PA(i-12:0/i-16:0); PG(i-12:0/i-16:0); PGP(i-12:0/i-16:0); Phosphate; Pyrophosphate; Water

## References
PMID 16678169, PMID 21173190, PMID 22409430, PMID 18238778, PMID 16460752, PMID 24549054, PMID 7772607, PMID 14702039, PMID 17974005